Pathway: DNA replication - Shewanella baltica OS155
KEGG pathway sbl03030
Organism: Shewanella baltica OS155 (Prokaryotes > Bacteria > other Gammaproteobacteria > Shewanella)
Genes are placed on KEGG's reference pathway by orthology. The organism may not use every step.
Class: Genetic Information Processing > Replication and repair

Genes:
Sbal_2000: DNA polymerase III, epsilon subunit [K02342; EC 2.7.7.7]
Sbal_2355: DNA polymerase III, epsilon subunit [K02342; EC 2.7.7.7]
Sbal_2636: Exonuclease, RNase T and DNA polymerase III [K02342; EC 2.7.7.7]
Sbal_1465: DNA polymerase III, alpha subunit [K02337; EC 2.7.7.7]
Sbal_2574: DNA polymerase III, subunits gamma and tau [K02343; EC 2.7.7.7]
Sbal_2458: DNA polymerase III, delta prime subunit [K02341; EC 2.7.7.7]
Sbal_3271: DNA polymerase III, delta subunit [K02340; EC 2.7.7.7]
Sbal_3111: DNA polymerase III chi subunit, HolC [K02339; EC 2.7.7.7]
Sbal_0002: DNA polymerase III, beta subunit [K02338; EC 2.7.7.7]
Sbal_3638: primary replicative DNA helicase [K02314; EC 5.6.2.3]
Sbal_1145: DNA primase [K02316; EC 2.7.7.101]
Sbal_3753: single-strand binding protein [K03111]
Sbal_4427: single-strand DNA-binding protein [K03111]
Sbal_1999: ribonuclease H [K03469; EC 3.1.26.4]
Sbal_1464: RNase HII [K03470; EC 3.1.26.4]
Sbal_0053: DNA polymerase I [K02335; EC 2.7.7.7]
Sbal_2653: DNA ligase (NAD(+)) [K01972; EC 6.5.1.2]
